Path2Models BMID000000141521: genome-scale metabolic model of Bacillus subtilis subsp. spizizenii (strain TU-B-10)
Generated automatically from KEGG and MetaCyc with the SuBliMinaL Toolbox for the Path2Models project (PMID 24180668). The file also holds 1033 placeholder transport steps without genes, one for each metabolite, which are not listed.

The model has 1056 reactions, 2008 metabolites and 705 genes. Metabolites by compartment: intracellular 988, extracellular 987, biomass 33.
The model assigns no subsystems; reactions are grouped by the KEGG pathway of their KEGG reaction, so a group may be only a fragment of its pathway. Arrows are two-way because the pipeline did not curate directions.

Subsystems (reactions, genes):
- Purine metabolism: 81, 63
- Pyrimidine metabolism: 63, 46
- Arginine and proline metabolism: 45, 38
- Fatty acid biosynthesis: 43, 23
- Cysteine and methionine metabolism: 43, 35
- Glycolysis / Gluconeogenesis: 42, 47
- Amino sugar and nucleotide sugar metabolism: 39, 40
- Pyruvate metabolism: 36, 50
- Alanine, aspartate and glutamate metabolism: 31, 33
- Methane metabolism: 30, 39
- Pentose phosphate pathway: 30, 24
- Starch and sucrose metabolism: 30, 35
- Carbon fixation pathways in prokaryotes: 29, 50
- Phenylalanine, tyrosine and tryptophan biosynthesis: 29, 21
- Glycine, serine and threonine metabolism: 28, 35
- Citrate cycle (TCA cycle): 26, 30
- Folate biosynthesis: 26, 18
- Galactose metabolism: 24, 15
- Valine, leucine and isoleucine degradation: 24, 25
- Reactions with no subsystem: 24, 44
- Glyoxylate and dicarboxylate metabolism: 24, 27
- Valine, leucine and isoleucine biosynthesis: 24, 13
- Aminoacyl-tRNA biosynthesis: 24, 25
- Butanoate metabolism: 23, 32
- One carbon pool by folate: 23, 16
- Propanoate metabolism: 22, 24
- Glycerophospholipid metabolism: 22, 16
- Pentose and glucuronate interconversions: 20, 20
- Fructose and mannose metabolism: 19, 21
- Fatty acid degradation: 19, 10
- Pantothenate and CoA biosynthesis: 19, 20
- Carbon fixation in photosynthetic organisms: 18, 20
- Porphyrin and chlorophyll metabolism: 18, 18
- Inositol phosphate metabolism: 17, 15
- Terpenoid backbone biosynthesis: 17, 15
- Nitrogen metabolism: 17, 23
- Lysine biosynthesis: 17, 18
- Biotin metabolism: 17, 18
- Histidine metabolism: 16, 15
- Ubiquinone and other terpenoid-quinone biosynthesis: 15, 13
- Tyrosine metabolism: 15, 7
- Thiamine metabolism: 15, 14
- Fatty acid elongation: 14, 6
- Peptidoglycan biosynthesis: 14, 10
- Nicotinate and nicotinamide metabolism: 14, 10
- Sulfur metabolism: 13, 11
- Glutathione metabolism: 12, 7
- Glycerolipid metabolism: 12, 11
- Tryptophan metabolism: 10, 12
- Selenocompound metabolism: 10, 12
- Riboflavin metabolism: 9, 5
- Vitamin B6 metabolism: 9, 6
- Phenylalanine metabolism: 8, 8
- D-Glutamine and D-glutamate metabolism: 7, 12
- beta-Alanine metabolism: 7, 6
- Ascorbate and aldarate metabolism: 6, 7
- Biosynthesis of unsaturated fatty acids: 6, 13
- Lysine degradation: 6, 8
- C5-Branched dibasic acid metabolism: 6, 9
- Streptomycin biosynthesis: 6, 8
- Aminobenzoate degradation: 5, 8
- Cyanoamino acid metabolism: 5, 7
- Taurine and hypotaurine metabolism: 5, 10
- Benzoate degradation: 4, 6
- Synthesis and degradation of ketone bodies: 4, 6
- D-Alanine metabolism: 4, 5
- Nitrotoluene degradation: 4, 2
- Lipoic acid metabolism: 4, 3
- Biosynthesis of siderophore group nonribosomal peptides: 3, 4
- Glucosinolate biosynthesis: 3, 3
- Isoquinoline alkaloid biosynthesis: 3, 4
- D-Arginine and D-ornithine metabolism: 3, 1
- Arachidonic acid metabolism: 3, 2
- Chloroalkane and chloroalkene degradation: 3, 2
- Carotenoid biosynthesis: 3, 1
- Penicillin and cephalosporin biosynthesis: 2, 3
- Novobiocin biosynthesis: 2, 4
- Tropane, piperidine and pyridine alkaloid biosynthesis: 2, 3
- Polyketide sugar unit biosynthesis: 2, 2
- Naphthalene degradation: 2, 1
- Sesquiterpenoid and triterpenoid biosynthesis: 2, 1
- Primary bile acid biosynthesis: 2, 1
- Retinol metabolism: 2, 1
- Atrazine degradation: 1, 3
- Caprolactam degradation: 1, 1
- Dioxin degradation: 1, 1
- Benzoxazinoid biosynthesis: 1, 1
- Butirosin and neomycin biosynthesis: 1, 1
- Biosynthesis of vancomycin group antibiotics: 1, 1
- Tetracycline biosynthesis: 1, 6
- Aflatoxin biosynthesis: 1, 6
- Zeatin biosynthesis: 1, 1
- N-Glycan biosynthesis: 1, 1
- Xylene degradation: 1, 1
- Phosphonate and phosphinate metabolism: 1, 1
- Biosynthesis of ansamycins: 1, 1
- Geraniol degradation: 1, 1
- Caffeine metabolism: 1, 1

Biomass reaction BIOMASS_REACTION: glycine + L-tyrosine zwitterion + L-aspartate(1-) + L-lysinium(1+) + L-threonine zwitterion + L-isoleucine zwitterion + L-leucine zwitterion + L-valine zwitterion + L-argininium(1+) + L-asparagine zwitterion + glutamate(1-) + L-glutamine zwitterion + L-proline + L-histidine zwitterion + L-alanine zwitterion + L-serine + L-cysteine zwitterion + L-methionine zwitterion + L-phenylalanine + L-tryptophan zwitterion + AMP + GMP(3-) + CMP + UMP(2-) + dAMP + dGMP(2-) + dCMP(2-) + dTMP + glycogen + ATP => ADP + phosphate + biomass